One subsystem of Escherichia_41 (cgj-tang/MAMBO_MCMC_run), a genome-scale metabolic model of an organism or community that the file does not name: 12 reactions and 10 genes.
The model file names no subsystems; reactions are grouped by the subsystem or pathway that their identifiers have in BiGG, VMH, KEGG or MetaCyc, so a group may be only a fragment of its pathway.

1. ATP:pyridoxal 5'-phosphotransferase, EC 2.7.1.35
   ATP + Pyridoxal <=> ADP + Pyridoxal phosphate  (cytosol_0)
   Genes: (kb|g.2945.peg.3381) or (kb|g.2945.peg.1821)

2. ATP:pyridoxal 5'-phosphotransferase, EC 2.7.1.35
   ATP + PM <=> ADP + Pyridoxamine phosphate  (cytosol_0)
   Genes: (kb|g.2945.peg.3381) or (kb|g.2945.peg.1821)

3. Pyridoxamine-5'-phosphate:oxygen oxidoreductase (deaminating), EC 1.4.3.5
   H2O + O2 + Pyridoxamine phosphate => NH3 + Pyridoxal phosphate + H2O2  (cytosol_0)
   Genes: kb|g.2945.peg.3397

4. ATP:pyridoxal 5'-phosphotransferase, EC 2.7.1.-, 2.7.1.35
   ATP + Pyridoxol <=> ADP + Pyridoxine phosphate  (cytosol_0)
   Genes: (kb|g.2945.peg.3381) or (kb|g.2945.peg.1821)

5. Pyridoxine 5-phosphate:oxygen oxidoreductase (deaminating), EC 1.4.3.5
   O2 + Pyridoxine phosphate => Pyridoxal phosphate + H2O2  (cytosol_0)
   Genes: kb|g.2945.peg.3397

6. O-Phospho-4-hydroxy-L-threonine phospho-lyase (adding water), EC 4.2.3.1
   H2O + 4-(Phosphonooxy)-threonine => Phosphate + H+ + 4-Hydroxy-L-threonine  (cytosol_0)
   Genes: kb|g.2945.peg.204

7. D-erythrose 4-phosphate:NAD+ oxidoreductase, EC 1.2.1.72
   H2O + NAD + D-Erythrose4-phosphate => NADH + 2 H+ + 4-Phosphoerythronate  (cytosol_0)
   Genes: (kb|g.2945.peg.4091) or ((kb|g.2945.peg.4397) or (kb|g.2945.peg.2951))

8. O-Phospho-4-hydroxy-L-threonine:2-oxoglutarate aminotransferase, EC 2.6.1.52
   2-Oxoglutarate + 4-(Phosphonooxy)-threonine <=> L-Glutamate + 2-Oxo-3-hydroxy-4-phosphobutanoate  (cytosol_0)
   Genes: kb|g.2945.peg.1363

9. NAD-dependent threonine 4-phosphate dehydrogenase, EC 1.1.1.262
   NAD + 4-(Phosphonooxy)-threonine <=> NADH + H+ + 2-Amino-3-oxo-4-phosphonooxybutyrate  (cytosol_0)
   Genes: kb|g.2945.peg.248

10. rxn05116
   H+ + 2-Amino-3-oxo-4-phosphonooxybutyrate => CO2 + 3-Amino-2-oxopropyl phosphate  (cytosol_0)
   Genes: unknown gene

11. pyridoxine 5'-phosphate synthase, EC 2.6.99.2
   1-deoxy-D-xylulose5-phosphate + 3-Amino-2-oxopropyl phosphate => 2 H2O + Phosphate + 2 H+ + Pyridoxine phosphate  (cytosol_0)
   Genes: kb|g.2945.peg.1714

12. rxn05144
   L-Glutamine + Glyceraldehyde3-phosphate + D-Ribulose5-phosphate => 3 H2O + Phosphate + Pyridoxal phosphate + L-Glutamate + 2 H+  (cytosol_0)
   Genes: unknown gene

Genes: kb|g.2945.peg.3381, kb|g.2945.peg.1821, kb|g.2945.peg.204, kb|g.2945.peg.3397, kb|g.2945.peg.4091, kb|g.2945.peg.4397, kb|g.2945.peg.2951, kb|g.2945.peg.1363, kb|g.2945.peg.1714, kb|g.2945.peg.248

Subsystem: Vitamin B6 metabolism